Taibaiella (asaldivar93/cobra): genome-scale metabolic model of an organism or community that the file does not name
File Tala.xml in the GitHub repository asaldivar93/cobra.

The model has 1369 reactions, 1244 metabolites and 2908 genes. Metabolites by compartment: cytosol 1098, extracellular 95, periplasm 47, intramembrane 4.
The model file names no subsystems; reactions are grouped by the subsystem or pathway that their identifiers have in BiGG, VMH, KEGG or MetaCyc, so a group may be only a fragment of its pathway.

Subsystems (reactions, genes):
- Reactions with no subsystem: 1140, 2641
- Transport: 122, 275
- Exchange and demand reactions: 107, 0

Biomass reaction _BIOMASS: 0.73224 Amino_Acids + 0.73224 FAME + 0.73224 Phospholipids + 0.73224 Intracellular_Metabolites + 0.73224 Cofactors + 0.73224 Peptidoglycan + 0.73224 RNA + 0.73224 DNA + 0.73224 Ectoine + 0.73224 Carbohydrates + 0.0063 ATP + 0.0063 H2O + 0.001 Nicotinamide adenine dinucleotide phosphate - reduced + 0.002 Nicotinamide adenine dinucleotide - reduced => biomass + 0.0063 ADP + 0.0063 Phosphate + 0.00772769 PROTON + 0.001 Nicotinamide adenine dinucleotide phosphate + 0.002 Nicotinamide adenine dinucleotide